One subsystem of enterocyte_VMH (Anna-cell/mimeco), a genome-scale metabolic model of Homo sapiens: 6 reactions.
The model file names no subsystems; reactions are grouped by the subsystem or pathway that their identifiers have in BiGG, VMH, KEGG or MetaCyc, so a group may be only a fragment of its pathway.

1. tanslocation of 1-alpha,25-Dihydroxyvitamin D3 to nucleus
   calcitriol [cytosol] -> calcitriol [nucleus]

2. transport of GABA
   4-Aminobutanoate [cytosol] -> 4-Aminobutanoate [nucleus]

3. dATP diffusion in nucleus
   dATP [cytosol] <-> dATP [nucleus]

4. dCTP diffusion in nucleus
   dCTP [cytosol] <-> dCTP [nucleus]

5. dGTP diffusion in nucleus
   dGTP [cytosol] <-> dGTP [nucleus]

6. dTTP diffusion in nucleus
   dTTP [cytosol] <-> dTTP [nucleus]

Subsystem: Transport, Nuclear